Glutamate metabolism in Enterococcus faecium HF50203
Subsystem of AGORA2 Enterococcus faecium HF50203, a genome-scale metabolic model of Enterococcus faecium HF50203, version 2.01. It holds 5 reactions and 5 genes.

1. glutamate racemase, EC 5.1.1.3
   D-Glutamate <=> L-glutamate  (cytosol)
   Genes: 1157483.3.1450.peg

2. L-Alanine Transaminase, EC 2.6.1.2
   2-Oxoglutarate + L-alanine <=> L-glutamate + Pyruvate  (cytosol)
   Genes: 1157483.3.1335.peg

3. Glutamine Synthetase, EC 6.3.1.2
   ATP + L-glutamate + Ammonium => ADP + L-glutamine + proton + hydrogenphosphate  (cytosol)
   Genes: 1157483.3.812_18.peg

4. glutaminase, EC 1.4.1.13, 1.4.7.1, 3.5.1.2, 3.5.1.38, 4.3.3.6, 6.3.4.2, 6.3.5.2, 6.3.5.4, 6.3.5.5
   L-glutamine + Water => L-glutamate + Ammonium  (cytosol)
   Genes: 1157483.3.1625.peg

5. glutamate dehydrogenase (NADP), EC 1.4.1.4
   L-glutamate + Water + Nicotinamide adenine dinucleotide phosphate <=> 2-Oxoglutarate + proton + Nicotinamide adenine dinucleotide phosphate - reduced + Ammonium  (cytosol)
   Genes: 1157483.3.1903_8.peg